AGORA2 Escherichia coli DEC10B: Tyrosine metabolism
Organism: Escherichia coli DEC10B
20 reactions and 35 genes.

1. 3, 4-Dihydroxyphenylethyleneglycol:NAD+ Oxidoreductase (34DHOXPEGOX), EC 1.1.1.1
   3,4-Dihydroxymandelaldehyde + H+ + NADH <-> 3,4-Dihydroxyphenylethyleneglycol + NAD+  (cytosol)
   Genes: WP_001345756.1 or BE88_RS03270 or BE88_RS10635 or BE88_RS12275 or BE88_RS26570 or BE88_RS29015 or WP_000737339.1

2. 3-Hydroxyphenylacetate,NADH:oxygen oxidoreductase (3-hydroxylating) (3HPHACOX), EC 1.14.13.3
   3-Hydroxyphenylacetate + H+ + NADH + O2 -> (3,4-dihydroxyphenyl)acetate + H2O + NAD+  (cytosol)
   Genes: BE88_RS01060

3. 3,4-dihydroxyphenylacetate 2,3-dioxygenase (DHPDO), EC 1.13.11.15
   (3,4-dihydroxyphenyl)acetate + O2 -> 5-Carboxymethyl-2-hydroxymuconate semialdehyde + H+  (cytosol)
   Genes: (BE88_RS01090 or WP_000516990.1) or (WP_000516990.1 or BE88_RS01090)

4. 4 carboxy 2 hydroxymuconate 6 semialdehyde dehydrogenase (4C2HM6SADH), EC 1.1.1.312
   5-Carboxymethyl-2-hydroxymuconate semialdehyde + H2O + NAD+ -> 5-Carboxymethyl-2-hydroxymuconate + 2 H+ + NADH  (cytosol)
   Genes: WP_000757512.1 or BE88_RS01095

5. 5 carboxymethyl 2 hydroxymuconate delta isomerase (5CM2HMUDI), EC 5.3.3.10
   5-Carboxymethyl-2-hydroxymuconate <-> 5-Carboxy-2-oxohept-3-enedioate  (cytosol)
   Genes: BE88_RS01085

6. 5 carboxy 2 oxohept 3 enedioate decarboxylation (5C2O3EDDC), EC 4.1.1.68
   5-Carboxy-2-oxohept-3-enedioate + H+ -> 2-Hydroxyhepta-2-4-dienedioate + CO2  (cytosol)
   Genes: BE88_RS01100

7. 2-hydroxyhepta-2,4-diene-1,7-dioate isomerase (HHDDI), EC 4.1.1.68
   2-Hydroxyhepta-2-4-dienedioate <-> 2-Oxohept-3-ene-1,7-dioate  (cytosol)
   Genes: BE88_RS01100

8. 2-oxo-hept-3-ene-1,7-dioate hydratase (OHEDH), EC 4.2.1.-
   2-Oxohept-3-ene-1,7-dioate + H2O -> 2,4-Dihydroxyhept-2-enedioate  (cytosol)
   Genes: BE88_RS01080 or WP_001316061.1

9. 2,4-dihydroxyhept-2-ene-1,7-dioic acid aldolase (DHEDAA), EC 4.1.2.52
   2,4-Dihydroxyhept-2-enedioate -> Pyruvate + Succinic semialdehyde  (cytosol)
   Genes: BE88_RS01075 or WP_012602910.1

10. Dopachrome Tautomerase (DCT), EC 5.3.3.12
   L-dopachromate <-> 5,6-dihydroxyindole-2-carboxylate  (cytosol)
   Genes: WP_000723652.1

11. Arogenate dehydrogenase (NAD+) (L_AROND), EC 1.3.1.43
   L-Arogenate + NAD+ <-> CO2 + NADH + L-tyrosine  (cytosol)
   Genes: 868181.3.3976_10_23.peg

12. 2-iminoacetate synthase (2IMZS)
   S-Adenosyl-L-methionine + NADPH + L-tyrosine <-> 5-Deoxyadenosine + H+ + Iminoglycine + L-methionine + NADP+ + p-Cresol  (cytosol)
   Genes: 868181.3.15.peg or 868181.3.16.peg

13. Tyrosine Transaminase (TYRTA), EC 2.6.1.1, 2.6.1.5, 2.6.1.57, 2.6.1.9
   2-Oxoglutarate + L-tyrosine <-> 3-(4-hydroxyphenyl)pyruvate + L-glutamate  (cytosol)
   Genes: 868181.3.1482_16_21.peg or 868181.3.1482_16_21.peg or 868181.3.197_21.peg or 868181.3.2446_21.peg or 868181.3.2447_21.peg or 868181.3.3186_20.peg or 868181.3.5529_16.peg or 868181.3.86_21.peg

14. 4-Hydroxyphenylpyruvate:oxygen oxidoreductase (decarboxylating) (34HPPORdc)
   2 3-(4-hydroxyphenyl)pyruvate + O2 -> 2 4-hydroxyphenylacetate + 2 CO2  (cytosol)
   Genes: WP_000815354.1

15. 4-hydroxyphenylacetate,nadh[c]:oxygen oxidoreductase (3-hydroxylating) (4HP34DHPD), EC 1.14.13.3
   4-hydroxyphenylacetate + H+ + NADH + O2 -> (3,4-dihydroxyphenyl)acetate + H2O + NAD+  (cytosol)
   Genes: BE88_RS01060

16. 3-Maleylpyruvate cis-trans-isomerase (MPTI)
   Maleylpyruvate <-> 3-Fumarylpyruvate  (cytosol)
   Genes: WP_000969392.1 or WP_000861334.1

17. prephenate dehydrogenase (PPND), EC 1.3.1.12
   NAD+ + Prephenate -> 3-(4-hydroxyphenyl)pyruvate + CO2 + NADH  (cytosol)
   Genes: 868181.3.3976_10_23.peg

18. PrephenateNADP+ oxidoreductase(decarboxylating) (PPND2), EC 1.3.1.13
   NADP+ + Prephenate -> 3-(4-hydroxyphenyl)pyruvate + CO2 + NADPH  (cytosol)
   Genes: BE88_RS19785

19. ATP:[protein]-L-tyrosine O-phosphotransferase (receptor-type) (PTPT)
   ATP + H+ + Protein tyrosine <-> Protein Tyrosine Phosphate + ADP  (cytosol)
   Genes: WP_001342291.1

20. Tyramine:Oxygen Oxidoreductase (Deaminating) (Flavin-Containing) (Cytosol) (TYROXDAc), EC 1.4.3.21, 1.4.3.4, 1.4.9.2, 1.4.99.4
   H2O + O2 + Tyramine -> (4-hydroxyphenyl)acetaldehyde + Hydrogen peroxide + Ammonium  (cytosol)
   Genes: BE88_RS11825

Genes: 868181.3.15.peg, 868181.3.16.peg, WP_001345756.1, BE88_RS03270, BE88_RS10635, BE88_RS12275, BE88_RS26570, BE88_RS29015, WP_000737339.1, WP_000815354.1, BE88_RS01060, WP_000757512.1, BE88_RS01095, BE88_RS01100, BE88_RS01085, WP_000723652.1, BE88_RS01075, WP_012602910.1, BE88_RS01090, WP_000516990.1, 868181.3.3976_10_23.peg, WP_000969392.1, WP_000861334.1, BE88_RS01080, WP_001316061.1, BE88_RS19785, WP_001342291.1, BE88_RS11825, 868181.3.1482_16_21.peg, 868181.3.197_21.peg, 868181.3.2446_21.peg, 868181.3.2447_21.peg, 868181.3.3186_20.peg, 868181.3.5529_16.peg, 868181.3.86_21.peg